Model Exported from COBRA Toolbox (emilpaulitz/PCM): MetaCyc:photorespiration III
Organism: an organism or community that the file does not name
3 reactions and 6 genes.

1. RuBisCO, EC 4.1.1.39
   O2, oxygen + Ribulose 1,5-bisphosphate + 3 rubisco carboxylation/oxygenation constraint → 2 H+, proton + 3-Phosphoglycerate + 2-Phosphoglycolate  (chloroplast)
   Genes: (rbcL_GeneID:71437919_ribulose and At1g67090) or (rbcL_GeneID:71437919_ribulose and At5g38410) or (rbcL_GeneID:71437919_ribulose and At5g38420) or (rbcL_GeneID:71437919_ribulose and At5g38430)

2. 2-phosphoglycolate phosphohydrolase, EC 3.1.3.18
   H2O, water + 2-Phosphoglycolate → Orthophosphate + Glycolate  (chloroplast)
   Genes: LOC120007068

3. D-glycerate:NAD+ 2-oxidoreductase, EC 1.1.1.26, 1.1.1.29, 1.1.1.81
   Nicotinamide adenine dinucleotide + Glycerate ⇌ Nicotinamide adenine dinucleotide - reduced + Hydroxypyruvate  (chloroplast)
   Note: Imported from aragem model, gpr from Uniprot